One subsystem of KBase model GCF_001584185.1, a genome-scale metabolic model of Collimonas pratensis: 13 reactions and 10 genes.
The model file names no subsystems; reactions are grouped by the subsystem or pathway that their identifiers have in BiGG, VMH, KEGG or MetaCyc, so a group may be only a fragment of its pathway.

1. chorismate:L-glutamine aminotransferase, EC 2.6.1.85
   L-Glutamine + Chorismate <-> L-Glutamate + ADC  (cytosol)
   Genes: CPter91_RS03800 or CPter91_RS03800 or CPter91_RS18005

2. 7,8-dihydropteroate:L-glutamate ligase (ADP-forming), EC 6.3.2.12, 6.3.2.17
   ATP + L-Glutamate + Dihydropteroate -> ADP + Phosphate + H+ + Dihydrofolate  (cytosol)
   Genes: CPter91_RS11270

3. Tetrahydrofolate:L-glutamate gamma-ligase (ADP-forming), EC 6.3.2.17
   ATP + L-Glutamate + Tetrahydrofolate -> ADP + Phosphate + H+ + THF-L-glutamate  (cytosol)
   Genes: CPter91_RS11270

4. 4-amino-4-deoxychorismate pyruvate-lyase, EC 4.1.3.38
   ADC -> Pyruvate + H+ + ABEE  (cytosol)
   Genes: CPter91_RS18005

5. 2-amino-4-hydroxy-6-hydroxymethyl-7,8-dihydropteridine-diphosphate:4-aminobenzoate 2-amino-4-hydroxydihydropteridine-6-methenyltransferase, EC 2.5.1.15
   ABEE + 2-Amino-4-hydroxy-6-hydroxymethyl-7-8-dihydropteridinediphosphate -> PPi + H+ + Dihydropteroate  (cytosol)
   Genes: CPter91_RS14960

6. 2-amino-4-hydroxy-6-hydroxymethyl-7,8-dihydropteridine:4-aminobenzoate 2-amino-4-hydroxydihydropteridine-6-methenyltransferase, EC 2.5.1.15
   ABEE + 6-hydroxymethyl dihydropterin <-> H2O + Dihydropteroate  (cytosol)
   Genes: CPter91_RS14960

7. GTP 8,9-hydrolase, EC 3.5.4.16
   H2O + GTP -> Formamidopyrimidine nucleoside triphosphate  (cytosol)
   Genes: CPter91_RS05985 or CPter91_RS04010

8. formamidopyrimidine nucleoside triphosphate amidohydrolase, EC 3.5.4.16
   H2O + Formamidopyrimidine nucleoside triphosphate <-> Formate + H+ + 2,5-Diaminopyrimidine nucleoside triphosphate  (cytosol)
   Genes: CPter91_RS05985 or CPter91_RS04010

9. 2,5-Diaminopyrimidine nucleoside triphosphate mutase, EC 3.5.4.16
   2,5-Diaminopyrimidine nucleoside triphosphate <-> 2,5-Diamino-6-(5'-triphosphoryl-3',4'-trihydroxy-2'-oxopentyl)- amino-4-oxopyrimidine  (cytosol)
   Genes: CPter91_RS05985 or CPter91_RS04010

10. 2-Amino-4-hydroxy-6-(erythro-1,2,3-trihydroxypropyl) dihydropteridine triphosphate hydrolase, EC 3.5.4.16
   2,5-Diamino-6-(5'-triphosphoryl-3',4'-trihydroxy-2'-oxopentyl)- amino-4-oxopyrimidine -> H2O + 7,8-Dihydroneopterin 3'-triphosphate  (cytosol)
   Genes: CPter91_RS05985 or CPter91_RS04010

11. 2-Amino-4-hydroxy-6-(erythro-1,2,3-trihydroxypropyl) dihydropteridine triphosphate phosphohydrolase (alkaline optimum), EC 3.1.3.1
   3 H2O + 7,8-Dihydroneopterin 3'-triphosphate -> 3 Phosphate + 3 H+ + Dihydroneopterin  (cytosol)
   Genes: CPter91_RS22260 and CPter91_RS22255

12. 2-amino-4-hydroxy-6-(D-erythro-1,2,3-trihydroxypropyl)-7,8-dihydropteridine glycolaldehyde-lyase, EC 4.1.2.25
   Dihydroneopterin <-> Glycolaldehyde + 6-hydroxymethyl dihydropterin  (cytosol)
   Genes: CPter91_RS02090

13. ATP:2-amino-4-hydroxy-6-hydroxymethyl-7,8-dihydropteridine 6'-pyrophosphotransferase, EC 2.7.6.3
   ATP + 6-hydroxymethyl dihydropterin <-> AMP + H+ + 2-Amino-4-hydroxy-6-hydroxymethyl-7-8-dihydropteridinediphosphate  (cytosol)
   Genes: CPter91_RS22005

Subsystem: Folate biosynthesis